Terpenoid backbone biosynthesis in an organism or community that the file does not name
Subsystem of Lactobacillus_SEED_model (zimmmermann-kogadeeva-group/GEMsembler), a genome-scale metabolic model of an organism or community that the file does not name. It holds 9 reactions and 11 genes.
The model file names no subsystems; reactions are grouped by the subsystem or pathway that their identifiers have in BiGG, VMH, KEGG or MetaCyc, so a group may be only a fragment of its pathway.

reaction | equation | compartment | EC | gene rule | PMID
ATP:(R)-mevalonate 5-phosphotransferase | ATP + Mevalonic acid <=> ADP + H+ + 5-phosphomevalonate | cytosol_0 | 2.7.1.36 | WP_003640469.1 or (WP_011102272.1 or WP_003641780.1) | -
ATP:(R)-5-phosphomevalonate phosphotransferase | ATP + H+ + 5-phosphomevalonate <=> ADP + 5-diphosphomevalonate | cytosol_0 | 2.7.4.2 | WP_011101526.1 | -
ATP R 5 diphosphomevalonate carboxy lyase adding ATP isopentenyl diphosphate forming | ATP + 5-diphosphomevalonate => ADP + Phosphate + CO2 + Isopentenyldiphosphate | cytosol_0 | 4.1.1.33 | WP_011101527.1 | -
trans trans Farnesyl diphosphate isopentenyl diphosphate farnesyltranstransferase | Isopentenyldiphosphate + Farnesyldiphosphate => PPi + H+ + Geranylgeranyl diphosphate | cytosol_0 | 2.5.1.29 | WP_003641269.1 or WP_003641270.1 | -
Isopentenyl-diphosphate delta3-delta2-isomerase | Isopentenyldiphosphate <=> DMAPP | cytosol_0 | 5.3.3.2 | WP_003644359.1 | -
Dimethylallyl-diphosphate:isopentenyl-diphosphate | Isopentenyldiphosphate + DMAPP => PPi + H+ + Geranyldiphosphate | cytosol_0 | 2.5.1.1 | unknown gene and WP_011101471.1 and unknown genes | -
Geranyl-diphosphate:isopentenyl-diphosphate geranyltrans-transferase | Isopentenyldiphosphate + Geranyldiphosphate => PPi + H+ + Farnesyldiphosphate | cytosol_0 | 2.5.1.10 | (unknown gene and WP_011101471.1 and unknown genes or WP_011101471.1 | -
Undecaprenyl diphosphate synthase | 8 Isopentenyldiphosphate + Farnesyldiphosphate <=> 8 PPi + 8 H+ + Bactoprenyl diphosphate | cytosol_0 | 2.5.1.31 | WP_003640735.1 | -
Mevalonate NAD plus oxidoreductase CoA acetylating | 2 NAD + CoA + Mevalonic acid <=> 2 NADH + 2 H+ + HMG-CoA | cytosol_0 | 1.1.1.88 | WP_011101011.1 | -

Genes: WP_003641269.1, WP_003641270.1, WP_003644359.1, WP_011101527.1, WP_003640469.1, WP_011102272.1, WP_003641780.1, WP_011101011.1, WP_011101471.1, WP_011101526.1, WP_003640735.1